One subsystem of Path2Models BMID000000141256, a genome-scale metabolic model of Burkholderia sp. CCGE1001: 15 reactions and 26 genes.
The model assigns no subsystems; reactions are grouped by the KEGG pathway of their KEGG reaction, so a group may be only a fragment of its pathway. Arrows are two-way because the pipeline did not curate directions.

reaction | equation | compartment | EC | gene rule | PMID
4-carboxymethylenebut-2-en-4-olide lactonohydrolase | H2O + trans-dienelactone <-> H(+) + maleylacetate | intracellular | 3.1.1.45 | BC1001_0120 or BC1001_4670 or BC1001_4949 or MetaCyc_GI28_4739_MONOMER or MetaCyc_GI28_5018_MONOMER or MetaCyc_GI28_122_MONOMER | -
Benzene-1,2,4-triol:oxygen 1,2-oxidoreductase (decyclizing) | 2 H(+) + maleylacetate <-> dioxygen + benzene-1,2,4-triol | intracellular | 1.13.11.37 | BC1001_5757 or MetaCyc_GI28_5837_MONOMER | -
catechol:oxygen 1,2-oxidoreductase | 2 H(+) + 2-chloro-cis,cis-muconate(2-) <-> 3-chlorocatechol + dioxygen | intracellular | 1.13.11.1 | BC1001_0621 or BC1001_1340 | -
catechol:oxygen 1,2-oxidoreductase | H(+) + 2,3,5-trichloro-cis,cis-muconate(2-) <-> dioxygen + 3,4,6-trichlorocatechol | intracellular | 1.13.11.1 | BC1001_0621 or BC1001_1340 | -
benzene,NADH:oxygene 1,2-oxidoreductase | H(+) + NADH(2-) + benzene + dioxygen <-> cis-1,2-dihydrobenzene-1,2-diol + NAD(+) | intracellular | 1.14.12.3 | BC1001_0578 or BC1001_4036 or BC1001_4724 or BC1001_4736 | -
R05446 | H2O + Cl(-) + 5-chlorohydroxyquinol + 2 NAD(+) <-> H(+) + 2 NADH(2-) + 2,5-dichloro-p-quinol + dioxygen | intracellular | 1.14.13.- | BC1001_4036 or BC1001_4724 | -
R04258 | 2 H(+) + 3-chloro-cis,cis-muconate(2-) <-> 4-chlorocatechol + dioxygen | intracellular | 1.13.11.1 | BC1001_0621 or BC1001_1340 | -
tetrachlorocatechol:oxygen 1,2-oxidoreductase | H(+) + tetrachloro-cis,cis-muconate(2-) <-> dioxygen + tetrachlorocatechol | intracellular | 1.13.11.1 | BC1001_0621 or BC1001_1340 | -
4-Carboxymethylenebut-2-en-4-olide lactonohydrolase | H2O + 4-carboxylatomethylenebut-2-en-4-olide <-> H(+) + maleylacetate | intracellular | 3.1.1.45 | BC1001_0120 or BC1001_4670 or BC1001_4949 or MetaCyc_GI28_4739_MONOMER or MetaCyc_GI28_5018_MONOMER or MetaCyc_GI28_122_MONOMER | -
4-carboxymethylenebut-2-en-4-olide lactonohydrolase | H2O + 2,5-dichloro-trans-dienelactone <-> H(+) + 2,5-dichloro-4-oxohex-2-enedioate(2-) | intracellular | 3.1.1.45 | BC1001_0120 or BC1001_4670 or BC1001_4949 | -
R05511 | H2O + cis-2-chloro-4-carboxylatomethylenebut-2-en-1,4-olide <-> H(+) + 2-chloromaleylacetate | intracellular | 3.1.1.45 | BC1001_0120 or BC1001_4670 or BC1001_4949 | -
R05390 | H(+) + 3-chloro-cis,cis-muconate(2-) <-> CO(2) + Cl(-) + protoanemonin | intracellular | 5.5.1.1 | BC1001_1338 or BC1001_2044 | -
Protoanemonin lactonohydrolase | H2O + protoanemonin <-> H(+) + cis-Acetylacrylate | intracellular | 3.1.1.45 | BC1001_0120 or BC1001_4670 or BC1001_4949 | -
Chloroacetic acid halidohydrolase | H(+) + glycolate + Cl(-) <-> chloroacetate + H2O | intracellular | 3.8.1.10, 3.8.1.2, 3.8.1.3, 3.8.1.9 | BC1001_0157 or BC1001_2198 or BC1001_3156 or BC1001_4444 or BC1001_5144 or BC1001_5460 or MetaCyc_GI28_4512_MONOMER or MetaCyc_GI28_5219_MONOMER or MetaCyc_GI28_5535_MONOMER or MetaCyc_GI28_2221_MONOMER | -
2,3,5-trichlorodienelactone lactonohydrolase | H2O + 2,3,5-Trichlorodienelactone <-> H(+) + 2,3,5-trichloromaleylacetic acid | intracellular | 3.1.1.45 | BC1001_0120 or BC1001_4670 or BC1001_4949 | -

Subsystem: Chlorocyclohexane and chlorobenzene degradation